Cardiolipin Biosynthesis CL(14:1(11Z)/15:1(11Z)/16:0/25:1(11Z)) (PW009838)

Organism: Saccharomyces cerevisiae S288C
Source: YMDB

Proteins
Probable 1-acyl-sn-glycerol-3-phosphate acyltransferase (SLC1, YDL052C, P33333); Glycerol-3-phosphate O-acyltransferase 1 (GPT1, YBL011W, P32784); Glycerol-3-phosphate O-acyltransferase 2 (GPT2, YKR067W, P36148); Lysophospholipid acyltransferase (ALE1, YOR175C, Q08548); CDP-diacylglycerol--glycerol-3-phosphate 3-phosphatidyltransferase (PGS1, YCL004W, P25578); Phosphatidate cytidylyltransferase (CDS1, YBR029C, P38221); Cardiolipin synthase (CRD1, YDL142C, Q07560); Lipase 5 (TGL5, YOR081C, Q12043); Lipase 4 (TGL4, YKR089C, P36165); Phosphatidylglycerophosphatase GEP4, mitochondrial (GEP4, YHR100C, P38812); Taz1p (N1NWI7); Cld1p (N1P9W4); Mitochondrial distribution and morphology protein 35 (MDM35, YKL053C-A, O60200); Mitochondrial distribution and morphology protein 10 (MDM10, YAL010C, P18409); Maintenance of mitochondrial morphology protein 1 (MMM1, YLL006W, P41800); Mitochondrial distribution and morphology protein 34 (MDM34, YGL219C, P53083); Phosphatidate cytidylyltransferase, mitochondrial (TAM41, YGR046W, P53230); Protein UPS1, mitochondrial (UPS1, YLR193C, Q05776); Lysophosphatidic acid:oleoyl-CoA acyltransferase 1 (LOA1, YPR139C, Q06508); Mitochondrial distribution and morphology protein 12 (MDM12, YOL009C, Q92328)

Metabolites
Coenzyme A; Glycerol 3-phosphate; Pyrophosphate; LPA(16:0/0:0); Cytidine triphosphate; Palmityl-CoA; Dihydroxyacetone phosphate; Cytidine monophosphate; NADPH; NADP; hexadec-2-enoyl-CoA; palmitoyl-CoA; hydron; water; phosphate; PA(16:0/16:1(9Z)); CL(14:1(11Z)/15:1(11Z)/16:0/25:1(11Z)); 1-MLCL(0:0/16:0/16:0/16:0); 2-MLCL(16:0/16:0/16:0/0:0); CDP-DG(14:1(11Z)/15:1(11Z)); CDP-DG(16:0/25:1(11Z)); PA(14:1(11Z)/15:1(11Z)); PGP(16:0/16:0); PG(16:0/16:0); Glycerone phosphate

Reactions of these enzymes among the pathway's metabolites
1. PA(14:1(11Z)/15:1(11Z)) + Hydrogen Ion + Cytidine triphosphate => Pyrophosphate + CDP-DG(14:1(11Z)/15:1(11Z)); enzyme: Phosphatidate cytidylyltransferase (CDS1), Phosphatidate cytidylyltransferase, mitochondrial (TAM41)
2. CDP-DG(14:1(11Z)/15:1(11Z)) + Glycerol 3-phosphate => PGP(16:0/16:0) + Hydrogen Ion + Cytidine monophosphate; enzyme: CDP-diacylglycerol--glycerol-3-phosphate 3-phosphatidyltransferase (PGS1)
3. PGP(16:0/16:0) + water => phosphate + PG(16:0/16:0); enzyme: Phosphatidylglycerophosphatase GEP4, mitochondrial (GEP4)
4. PG(16:0/16:0) + CDP-DG(16:0/25:1(11Z)) => Cytidine monophosphate + Hydrogen Ion + CL(14:1(11Z)/15:1(11Z)/16:0/25:1(11Z)); enzyme: Cardiolipin synthase (CRD1)
5. CL(14:1(11Z)/15:1(11Z)/16:0/25:1(11Z)) => 1-MLCL(0:0/16:0/16:0/16:0); enzyme: Cld1p (N1P9W4)
6. 2-MLCL(16:0/16:0/16:0/0:0) => CL(14:1(11Z)/15:1(11Z)/16:0/25:1(11Z)); enzyme: Taz1p (N1NWI7)